DNA replication - Helicobacter pylori OK113
KEGG pathway hpyo03030
Organism: Helicobacter pylori OK113 (Prokaryotes > Bacteria > Campylobacterota > Helicobacter)
Projected from a reference pathway through KEGG orthologs, so not all of it need apply to this organism.
Class: Genetic Information Processing > Replication and repair

## Genes
dnaQ (HPOK113_1466): DNA polymerase III subunit epsilon [K02342; EC 2.7.7.7]
dnaE (HPOK113_1373): DNA polymerase III subunit alpha [K02337; EC 2.7.7.7]
dnaX (HPOK113_0725): DNA polymerase III subunits gamma and tau [K02343; EC 2.7.7.7]
holB (HPOK113_1187): DNA polymerase III subunit delta' [K02341; EC 2.7.7.7]
HPOK113_1202: DNA polymerase III subunit delta [K02340; EC 2.7.7.7]
dnaN (HPOK113_0484): DNA polymerase III subunit beta [K02338; EC 2.7.7.7]
dnaB (HPOK113_0036): replicative DNA helicase [K02314; EC 5.6.2.3]
dnaG (HPOK113_0010): DNA primase [K02316; EC 2.7.7.101]
ssb (HPOK113_1200): single-strand DNA-binding protein [K03111]
rnhA (HPOK113_0675): ribonuclease H [K03469; EC 3.1.26.4]
rnhB (HPOK113_1273): ribonuclease HII [K03470; EC 3.1.26.4]
ligA (HPOK113_0629): NAD-dependent DNA ligase LigA [K01972; EC 6.5.1.2]
